Phenylalanine metabolism in Escherichia coli O104 H4 str Ec12 0465
Subsystem of AGORA2 Escherichia coli O104 H4 str Ec12 0465, a genome-scale metabolic model of Escherichia coli O104 H4 str Ec12 0465, version 2.01. It holds 33 reactions and 40 genes.

reaction | equation | compartment | EC | gene rule | PMID
3HCINNMH: 3-hydroxycinnamate hydroxylase | 3-hydroxycinnamic acid + proton + Nicotinamide adenine dinucleotide - reduced + O2 -> 2,3-dihydroxicinnamic acid + Water + Nicotinamide adenine dinucleotide | cytosol | 1.14.13.- | AK820_RS03490 | -
DHCINDO: 2,3-dihydroxycinnamate 1,2-dioxygenase | 2,3-dihydroxicinnamic acid + O2 -> proton + 2-hydroxy-6-ketononatrienedioate | cytosol | 1.13.11.16 | AK820_RS03495 | -
HKNTDH: 2-hydroxy-6-ketononotrienedioate hydrolase | Water + 2-hydroxy-6-ketononatrienedioate -> Fumarate + proton + 2-Oxopent-4-enoate | cytosol | 3.7.1.14 | AK820_RS03500 | -
OP4ENH: 2-oxopent-4-enoate hydratase | Water + 2-Oxopent-4-enoate -> 4-Hydroxy-2-oxopentanoate | cytosol | 4.2.1.80 | AK820_RS03505 or WP_000160720.1 | -
HOPNTAL: 4-hydroxy-2-oxopentanoate aldolase | 4-Hydroxy-2-oxopentanoate -> Acetaldehyde + Pyruvate | cytosol | 4.1.3.39 | (AK820_RS03515 or WP_001013499.1) or (WP_001013499.1 or AK820_RS03515) | -
3HPPPNH: 3-(3-hydroxy-phenyl)propionate hydroxylase | 3-(3-hydroxy-phenyl)propionate + proton + Nicotinamide adenine dinucleotide - reduced + O2 -> 3-(2,3-Dihydroxyphenyl)propanoate + Water + Nicotinamide adenine dinucleotide | cytosol | 1.14.13.- | AK820_RS03490 | -
HPPPNDO: 2,3-dihydroxypheylpropionate 1,2-dioxygenase | 3-(2,3-Dihydroxyphenyl)propanoate + O2 -> proton + 2-Hydroxy-6-oxonona-2,4-diene-1,9-dioate | cytosol | 1.13.11.16 | AK820_RS03495 | -
HKNDDH: 2-hydroxy-6-ketonona-2,4-dienedioic acid hydrolase | Water + 2-Hydroxy-6-oxonona-2,4-diene-1,9-dioate -> proton + 2-Oxopent-4-enoate + Succinate | cytosol | 3.7.1.- | AK820_RS03500 | -
CINNDO: Cinnamate dioxygenase | trans-Cinnamate + proton + Nicotinamide adenine dinucleotide - reduced + O2 -> cis-3-(3-carboxyethenyl)-3,5-cyclohexadiene-1,2-diol + Nicotinamide adenine dinucleotide | cytosol | 1.14.12.19, 1.14.12.- | AK820_RS16815 or AK820_RS16820 | -
DHCIND: 2,3-dihydroxycinnamate dehydrogenase | cis-3-(3-carboxyethenyl)-3,5-cyclohexadiene-1,2-diol + Nicotinamide adenine dinucleotide -> 2,3-dihydroxicinnamic acid + proton + Nicotinamide adenine dinucleotide - reduced | cytosol | 1.3.1.87 | AK820_RS16830 | -
DDPA: 3-deoxy-D-arabino-heptulosonate 7-phosphate synthetase | D-Erythrose 4-phosphate + Water + Phosphoenolpyruvate -> 2-Dehydro-3-deoxy-D-arabino-heptonate 7-phosphate + hydrogenphosphate | cytosol | 4.1.2.15 | unknown genes and (AK820_RS05420 or AK820_RS17160 or AK820_RS11890) | -
DHQS: 3-dehydroquinate synthase | 2-Dehydro-3-deoxy-D-arabino-heptonate 7-phosphate -> 3-Dehydroquinate + hydrogenphosphate | cytosol | 4.2.3.4 | AK820_RS21580 or WP_000439846.1 | -
DHQTi: 3-dehydroquinate dehydratase, irreversible | 3-Dehydroquinate -> 3-Dehydroshikimate + Water | cytosol | 4.2.1.10 | AK820_RS11825 | -
SHK3Dr: shikimate dehydrogenase | 3-Dehydroshikimate + proton + Nicotinamide adenine dinucleotide phosphate - reduced <-> Nicotinamide adenine dinucleotide phosphate + Shikimate | cytosol | 1.1.1.25 | AK820_RS21100 or AK820_RS11820 or WP_000727834.1 or WP_000451211.1 or WP_000383460.1 | -
SHK3OR: shikimate:NAD+ 3-oxidoreductase | Nicotinamide adenine dinucleotide + Shikimate <-> 3-Dehydroshikimate + proton + Nicotinamide adenine dinucleotide - reduced | cytosol | - | WP_000383460.1 | -
SHKK: shikimate kinase | ATP + Shikimate -> ADP + proton + Shikimate 5-phosphate | cytosol | 2.7.1.71 | 1240778.3.4294_1.peg | -
PSCVT: 3-phosphoshikimate 1-carboxyvinyltransferase | Phosphoenolpyruvate + Shikimate 5-phosphate <-> 5-O-(1-Carboxyvinyl)-3-phosphoshikimate + hydrogenphosphate | cytosol | 2.5.1.19 | 1240778.3.1303_6.peg | -
CHORS: chorismate synthase | 5-O-(1-Carboxyvinyl)-3-phosphoshikimate -> chorismate + hydrogenphosphate | cytosol | 4.2.3.5 | 1240778.3.3148_9.peg | -
CHORM: chorismate mutase | chorismate -> Prephenate | cytosol | 5.4.99.5 | 1240778.3.3396_10_13.peg or 1240778.3.3397_10_23.peg or 1240778.3.814_10.peg | -
LAGAT: L-arogenate aminotransferase | L-Arogenate + 2-Oxoglutarate <-> L-glutamate + Prephenate | cytosol | - | WP_001297164.1 or AK820_RS20045 | -
PHETA1: Phenylalanine Transaminase | 2-Oxoglutarate + L-phenylalanine <-> L-glutamate + keto-phenylpyruvate | cytosol | 2.6.1.1, 2.6.1.42, 2.6.1.5, 2.6.1.57, 2.6.1.58, 2.6.1.9 | 1240778.3.1324_21.peg or 1240778.3.278_21.peg or 1240778.3.2844_20.peg or 1240778.3.5103_16.peg | -
LARGNAT: L-arogenate:2-oxoglutarate aminotransferase | L-Arogenate + Oxaloacetate <-> L-aspartate + Prephenate | cytosol | 2.6.1.57 | 1240778.3.1324_21.peg or 1240778.3.278_21.peg or 1240778.3.2844_20.peg or 1240778.3.5103_16.peg | -
PPNDH: prephenate dehydratase | proton + Prephenate -> Carbon dioxide + Water + keto-phenylpyruvate | cytosol | 4.2.1.51 | 1240778.3.3396_10_13.peg | -
QUI3OR: L-quinate:NADP+ 3-oxidoreductase | Nicotinamide adenine dinucleotide phosphate + Quinate <-> 3-Dehydroquinate + proton + Nicotinamide adenine dinucleotide phosphate - reduced | cytosol | - | WP_000383460.1 | -
QUI5OR: Quinate:NAD+ 5-oxidoreductase | Nicotinamide adenine dinucleotide + Quinate <-> 3-Dehydroquinate + proton + Nicotinamide adenine dinucleotide - reduced | cytosol | - | WP_000383460.1 | -
MELTOX: Melilotate 3-monooxygenase | proton + Melilotate + Nicotinamide adenine dinucleotide - reduced + O2 -> 3-(2,3-Dihydroxyphenyl)propanoate + Water + Nicotinamide adenine dinucleotide | cytosol | 1.14.13.4 | AK820_RS03490 | -
PHYCBOXL: L-Phenylalanine Carboxy-Lyase | proton + L-phenylalanine -> Carbon dioxide + 2-phenylethanamine | cytosol | 4.1.1.28, 4.1.1.53 | AK820_RS25150 or WP_001005579.1 | -
PPPNDO: Phenylpropanoate Dioxygenase | proton + Nicotinamide adenine dinucleotide - reduced + O2 + Phenylpropanoate -> cis-3-(3-carboxyethyl)-3,5-cyclohexadiene-1,2-diol + Nicotinamide adenine dinucleotide | cytosol | 1.14.12.19 | AK820_RS16815 or AK820_RS16820 or (AK820_RS16835 and AK820_RS16825) | -
DHPPD: 2,3-dihydroxyphenylpropionate dehydrogenase | cis-3-(3-carboxyethyl)-3,5-cyclohexadiene-1,2-diol + Nicotinamide adenine dinucleotide -> 3-(2,3-Dihydroxyphenyl)propanoate + proton + Nicotinamide adenine dinucleotide - reduced | cytosol | 1.3.1.87 | AK820_RS16830 | -
r0545: Phenylacetaldehyde:NAD+ Oxidoreductase Phenylalanine Metabolism Styrene Degradation | Water + Nicotinamide adenine dinucleotide + phenylacetaldehyde -> 2 proton + Nicotinamide adenine dinucleotide - reduced + phenylacetate | cytosol | 1.2.1.5 | WP_000138619.1 or AK820_RS10020 | -
PACCOAL: Phenylacetate Coenzyme A Ligase | ATP + Coenzyme A + phenylacetate -> AMP + phenylacetyl-CoA(4-) + Diphosphate | cytosol | 6.2.1.30 | AK820_RS10085 | -
PHACOAO: predicted multicomponent oxygenase/reductase subunit for phenylacetic acid degradation | Water + O2 + phenylacetyl-CoA(4-) -> cis-dihydrodiol derivative of phenylacetyl-CoA | cytosol | 1.14.13.149 | - | -
KACOAT2: Beta-ketoadipyl-CoA thiolase | Coenzyme A + cis-dihydrodiol derivative of phenylacetyl-CoA + Water -> Acetyl-CoA + 3-hydroxyadipyl-CoA | cytosol | 2.3.1.16 | - | -